iMS837_LA_annotated (SBGlab/GEM-Synechococcus-elongatus-PCC-7942-iMS837): Threonine and Lysine Metabolism
Organism: Synechococcus elongatus PCC 7942 = FACHB-805
5 reactions and 6 genes.
The model file names no subsystems; reactions are grouped by the subsystem or pathway that their identifiers have in BiGG, VMH, KEGG or MetaCyc, so a group may be only a fragment of its pathway.

- ATP + L-Homoserine → ADP + H+ + O-Phospho-L-homoserine in the cytosol. Homoserine kinase (EC 2.7.1.39), encoded by Synpcc7942_1440.
- H2O + O-Phospho-L-homoserine → Orthophosphate + L-Threonine in the cytosol. Threonine synthase (EC 4.2.3.1), encoded by Synpcc7942_2612 or Synpcc7942_1782.
- L-Aspartate + ATP → 4-Phospho-L-aspartate + ADP in the cytosol. Aspartate kinase (EC 2.7.2.4), encoded by Synpcc7942_1001.
- LL-2,6-Diaminoheptanedioate ⇌ meso-2,6-Diaminoheptanedioate in the cytosol. Diaminopimelate epimerase (EC 5.1.1.7), encoded by Synpcc7942_1927.
- meso-2,6-Diaminoheptanedioate + H+ → CO2 + L-Lysine in the cytosol. Diaminopimelate decarboxylase (EC 4.1.1.20), encoded by Synpcc7942_0262.